Pathway: Metabolic pathways - Apteryx rowi (Okarito brown kiwi) (part 6 of 13)
KEGG pathway arow01100
Organism: Apteryx rowi (Okarito brown kiwi) (Eukaryotes > Animals > Birds > Palaeognathae)
Genes are placed on KEGG's reference pathway by orthology. The organism may not use every step.

[Tetrahydrofolate biosynthesis, GTP => THF (module M00126, partly present)]
- Alternative to steps 5-6: 7,8-Dihydroneopterin 3'-triphosphate <=> 7,8-Dihydroneopterin. 7,8-Dihydroneopterin 3'-triphosphate + 3 H2O <=> 7,8-Dihydroneopterin + 3 Orthophosphate (R04620, EC 3.1.3.1). Catalysed by alkaline phosphatase: ALPL (112966872), ALPI (112968572), 112968573.
(7) 7,8-Dihydroneopterin <=> 6-(Hydroxymethyl)-7,8-dihydropterin. Reaction R03504. No gene is listed for this step.
(8) 6-(Hydroxymethyl)-7,8-dihydropterin <=> 6-Hydroxymethyl-7,8-dihydropterin diphosphate. Reaction R03503. No gene is listed for this step.
(9) From the product of step 7: 6-(Hydroxymethyl)-7,8-dihydropterin <=> Dihydropteroate. Reaction R03066. No gene is listed for this step.
(10) From the product of step 8: 6-Hydroxymethyl-7,8-dihydropterin diphosphate <=> Dihydropteroate. Reaction R03067. No gene is listed for this step.
(11) Dihydropteroate <=> Dihydrofolate. ATP + Dihydropteroate + L-Glutamate <=> ADP + Orthophosphate + Dihydrofolate (R02237, EC 6.3.2.17). Catalysed by folylpolyglutamate synthase: FPGS (112963058).
(12) Dihydrofolate <=> Tetrahydrofolate. Tetrahydrofolate + NAD+ <=> Dihydrofolate + NADH + H+ (R00936, EC 1.5.1.3). Catalysed by dihydrofolate reductase: DHFR (112974636). Alternatively: Tetrahydrofolate + NADP+ <=> Dihydrofolate + NADPH + H+ (R00939, EC 1.5.1.3). Catalysed by dihydrofolate reductase: DHFR.

[C19-Steroid hormone biosynthesis (androgen backdoor pathway), pregnenolone => androsterone => dihydrotestosterone (module M00977, partly present)]
(1) Pregnenolone <=> 17alpha-Hydroxypregnenolone. Reaction R03783 (112967993), as in step 1 of module M00110.
(2) 17alpha-Hydroxypregnenolone <=> 17alpha-Hydroxyprogesterone. 17alpha-Hydroxypregnenolone + NAD+ <=> 17alpha-Hydroxyprogesterone + NADH + H+ (R03327, EC 1.1.1.145, 5.3.3.1). Catalysed by 3beta-hydroxy-Delta5-steroid dehydrogenase / steroid Delta-isomerase: 112963963.
(3) 17alpha-Hydroxyprogesterone <=> 5alpha-Pregnan-17alpha-ol-3,20-dione. 5alpha-Pregnan-17alpha-ol-3,20-dione + NADP+ <=> 17alpha-Hydroxyprogesterone + NADPH + H+ (R13215, EC 1.3.1.22). Catalysed by 3-oxo-5-alpha-steroid 4-dehydrogenase 1: SRD5A1.
(4) 5alpha-Pregnan-17alpha-ol-3,20-dione <=> 5alpha-Pregnane-3alpha,17alpha-diol-20-one. 5alpha-Pregnan-17alpha-ol-3,20-dione + NADH + H+ <=> 5alpha-Pregnane-3alpha,17alpha-diol-20-one + NAD+ (R13216, EC 1.1.1.239). Catalysed by 17beta-estradiol 17-dehydrogenase / all-trans-retinol dehydrogenase (NAD+) / 3alpha(17beta)-hydroxysteroid dehydrogenase (NAD+): 112962016.
(5) 5alpha-Pregnane-3alpha,17alpha-diol-20-one <=> Androsterone. 5alpha-Pregnane-3alpha,17alpha-diol-20-one + [Reduced NADPH---hemoprotein reductase] + Oxygen <=> Androsterone + Acetate + [Oxidized NADPH---hemoprotein reductase] + H2O (R13218, EC 1.14.14.32). Catalysed by steroid 17alpha-monooxygenase / 17alpha-hydroxyprogesterone deacetylase: 112967993.
(6) Androsterone <=> Androstan-3alpha,17beta-diol. Androstan-3alpha,17beta-diol + NAD+ <=> Androsterone + NADH + H+ (R13039, EC 1.1.1.-). Catalysed by hydroxysteroid 17beta dehydrogenase 11: 112967356.
(7) Androstan-3alpha,17beta-diol <=> Dihydrotestosterone. Androstan-3alpha,17beta-diol + NAD+ <=> Dihydrotestosterone + NADH + H+ (R04330, EC 1.1.1.239, 1.1.1.-). Catalysed by 17beta-estradiol 17-dehydrogenase / all-trans-retinol dehydrogenase (NAD+) / 3alpha(17beta)-hydroxysteroid dehydrogenase (NAD+): 112962016; retinol dehydrogenase / 3alpha-hydroxysteroid dehydrogenase: DHRS9 (112974989).

[De novo pyrimidine biosynthesis, glutamine (+ PRPP) => UMP (module M00051, partly present)]
(1) L-Glutamine <=> Carbamoyl phosphate. 2 ATP + L-Glutamine + HCO3- + H2O <=> 2 ADP + Orthophosphate + L-Glutamate + Carbamoyl phosphate (R00575, EC 6.3.5.5). Catalysed by carbamoyl-phosphate synthase / aspartate carbamoyltransferase / dihydroorotase: CAD (112961056).
(2) Carbamoyl phosphate <=> N-Carbamoyl-L-aspartate. Carbamoyl phosphate + L-Aspartate <=> Orthophosphate + N-Carbamoyl-L-aspartate (R01397, EC 2.1.3.2). Catalysed by carbamoyl-phosphate synthase / aspartate carbamoyltransferase / dihydroorotase: CAD.
(3) N-Carbamoyl-L-aspartate <=> (S)-Dihydroorotate. (S)-Dihydroorotate + H2O <=> N-Carbamoyl-L-aspartate (R01993, EC 3.5.2.3). Catalysed by carbamoyl-phosphate synthase / aspartate carbamoyltransferase / dihydroorotase: CAD.
(4) (S)-Dihydroorotate <=> Orotate. (S)-Dihydroorotate + Quinone <=> Orotate + Hydroquinone (R01868, EC 1.3.5.2). Catalysed by dihydroorotate dehydrogenase: DHODH (112973339).
(5) Orotate + 5-Phospho-alpha-D-ribose 1-diphosphate <=> Orotidine 5'-phosphate. Orotidine 5'-phosphate + Diphosphate <=> Orotate + 5-Phospho-alpha-D-ribose 1-diphosphate (R01870, EC 2.4.2.10). Catalysed by uridine monophosphate synthetase: UMPS (112973843).
(6) Orotidine 5'-phosphate <=> UMP. Orotidine 5'-phosphate <=> UMP + CO2 (R00965, EC 4.1.1.23). Catalysed by uridine monophosphate synthetase: UMPS.

[Malonate semialdehyde pathway, propanoyl-CoA => acetyl-CoA (module M00013, partly present)]
(1) Propanoyl-CoA <=> Propenoyl-CoA. Electron-transferring flavoprotein + Propanoyl-CoA <=> Reduced electron-transferring flavoprotein + Propenoyl-CoA (R04432, EC 1.3.8.1). Catalysed by butyryl-CoA dehydrogenase: ACADS. Alternatively: Propanoyl-CoA + Oxygen <=> Propenoyl-CoA + Hydrogen peroxide (R12356, EC 1.3.3.6). Catalysed by acyl-CoA oxidase: ACOX3, ACOX1.
(2) Propenoyl-CoA <=> 3-Hydroxypropionyl-CoA. 3-Hydroxypropionyl-CoA <=> Propenoyl-CoA + H2O (R03045, EC 4.2.1.17). Catalysed by enoyl-CoA hydratase: ECHS1; enoyl-CoA hydratase / 3-hydroxyacyl-CoA dehydrogenase / 3,2-trans-enoyl-CoA isomerase: EHHADH; enoyl-CoA hydratase / long-chain 3-hydroxyacyl-CoA dehydrogenase: HADHA.
(3) 3-Hydroxypropionyl-CoA <=> 3-Hydroxypropanoate. 3-Hydroxypropanoate + CoA <=> 3-Hydroxypropionyl-CoA + H2O (R03158, EC 3.1.2.4). Catalysed by 3-hydroxyisobutyryl-CoA hydrolase: HIBCH (112978339).
(4) 3-Hydroxypropanoate <=> 3-Oxopropanoate. Reaction R01608. No gene is listed for this step.
(5) 3-Oxopropanoate <=> Acetyl-CoA. 3-Oxopropanoate + CoA + NAD+ <=> Acetyl-CoA + CO2 + NADH + H+ (R00705, EC 1.2.1.18, 1.2.1.27). Catalysed by malonate-semialdehyde dehydrogenase (acetylating) / methylmalonate-semialdehyde dehydrogenase: ALDH6A1 (112977897). Alternatively: 3-Oxopropanoate + CoA + NADP+ <=> Acetyl-CoA + CO2 + NADPH + H+ (R00706, EC 1.2.1.18). Catalysed by malonate-semialdehyde dehydrogenase (acetylating) / methylmalonate-semialdehyde dehydrogenase: ALDH6A1.

[C5 isoprenoid biosynthesis, mevalonate pathway (module M00095, partly present)]
(1) Acetyl-CoA <=> Acetoacetyl-CoA. Reaction R00238 (ACAT2, ACAT1, ACAA2, HADHB, ACAA1), as in step 28 of module M00087.
(2) Acetoacetyl-CoA + Acetyl-CoA <=> (S)-3-Hydroxy-3-methylglutaryl-CoA. (S)-3-Hydroxy-3-methylglutaryl-CoA + CoA <=> Acetyl-CoA + H2O + Acetoacetyl-CoA (R01978, EC 2.3.3.10). Catalysed by hydroxymethylglutaryl-CoA synthase: HMGCS1 (112964620), HMGCS2 (112977163).
(3) (S)-3-Hydroxy-3-methylglutaryl-CoA <=> (R)-Mevalonate. (R)-Mevalonate + CoA + 2 NADP+ <=> (S)-3-Hydroxy-3-methylglutaryl-CoA + 2 NADPH + 2 H+ (R02082, EC 1.1.1.34). Catalysed by hydroxymethylglutaryl-CoA reductase (NADPH): HMGCR (112961814).
(4) (R)-Mevalonate <=> (R)-5-Phosphomevalonate. ATP + (R)-Mevalonate <=> ADP + (R)-5-Phosphomevalonate (R02245, EC 2.7.1.36). Catalysed by mevalonate kinase: MVK (112963373).
(5) (R)-5-Phosphomevalonate <=> (R)-5-Diphosphomevalonate. Reaction R03245. No gene is listed for this step.
(6) (R)-5-Diphosphomevalonate <=> Isopentenyl diphosphate. ATP + (R)-5-Diphosphomevalonate <=> ADP + Orthophosphate + Isopentenyl diphosphate + CO2 (R01121, EC 4.1.1.33). Catalysed by diphosphomevalonate decarboxylase: MVD (112978489).
(7) Isopentenyl diphosphate <=> Dimethylallyl diphosphate (R01123, EC 5.3.3.2). Catalysed by isopentenyl-diphosphate Delta-isomerase: 112967781.

[Heme biosynthesis, bacteria, glutamyl-tRNA => coproporphyrin III => heme (module M00926, partly present)]
(1) L-Glutamyl-tRNA(Glu) <=> (S)-4-Amino-5-oxopentanoate. Reaction R04109. No gene is listed for this step.
(2) (S)-4-Amino-5-oxopentanoate <=> 5-Aminolevulinate. Reaction R02272. No gene is listed for this step.
(3) 5-Aminolevulinate <=> Porphobilinogen. Reaction R00036 (ALAD), as in step 2 of module M00868.
(4) Porphobilinogen <=> Hydroxymethylbilane. Reaction R00084 (HMBS), as in step 3 of module M00868.
(5) Hydroxymethylbilane <=> Uroporphyrinogen III. Reaction R03165 (UROS), as in step 4 of module M00868.
(6) Uroporphyrinogen III <=> Coproporphyrinogen III. Reaction R03197 (UROD), as in step 5 of module M00868.
(7) Coproporphyrinogen III <=> Coproporphyrin III. Coproporphyrinogen III + 3 Oxygen <=> Coproporphyrin III + 3 Hydrogen peroxide (R04178, EC 1.3.3.15). Catalysed by protoporphyrinogen/coproporphyrinogen III oxidase: PPOX.
(8) Coproporphyrin III <=> Fe-coproporphyrin III. Fe-coproporphyrin III + 2 H+ <=> Coproporphyrin III + Fe2+ (R11329, EC 4.99.1.9). Catalysed by protoporphyrin/coproporphyrin ferrochelatase: FECH.
(9) Fe-coproporphyrin III <=> Heme. Reaction R11522. No gene is listed for this step.

[O-glycan biosynthesis, mucin type core (module M00056, partly present)]
(1) [Protein]-L-serine + UDP-N-acetyl-D-galactosamine <=> Tn antigen. UDP-N-acetyl-D-galactosamine + [Protein]-L-serine <=> UDP + Tn antigen (R05907, EC 2.4.1.41). Catalysed by polypeptide N-acetylgalactosaminyltransferase: GALNT5 (112962263), GALNT13 (112962279), GALNT4 (112962361), GALNT9 (112962527), GALNT16 (112963673), GALNT17 (112965027), GALNT10 (112966489), GALNT15 (112967455), GALNT2 (112969771), GALNTL6 (112970995), GALNT7 (112971002), GALNT6 (112972124), GALNT1 (112972568), GALNT18 (112973997), GALNT14 (112975859), GALNT12 (112977372), GALNT3 (112978008), GALNT11 (112978280).
(2) Tn antigen <=> Thomsen-Friedenreich antigen. UDP-D-galactose + Tn antigen <=> UDP + Thomsen-Friedenreich antigen (R05908, EC 2.4.1.122). Catalysed by glycoprotein-N-acetylgalactosamine 3-beta-galactosyltransferase: 112961596, C1GALT1 (112969388); C1GALT1-specific chaperone 1: C1GALT1C1 (112977300).
(3) Thomsen-Friedenreich antigen <=> (Gal)1 (GalNAc)1 (GlcNAc)1 (Ser/Thr)1. UDP-N-acetyl-D-glucosamine + Thomsen-Friedenreich antigen <=> UDP + G00025 (R05912, EC 2.4.1.102). Catalysed by beta-1,3-galactosyl-O-glycosyl-glycoprotein beta-1,6-N-acetylglucosaminyltransferase: GCNT1 (112965400); N-acetylglucosaminyltransferase 3, mucin type: GCNT3 (112962839); beta-1,6-N-acetylglucosaminyltransferase 4: GCNT4 (112961816).
(4) From the product of step 1: Tn antigen <=> (GalNAc)1 (GlcNAc)1 (Ser/Thr)1. Reaction R05909. No gene is listed for this step.
(5) (GalNAc)1 (GlcNAc)1 (Ser/Thr)1 <=> (GalNAc)1 (GlcNAc)2 (Ser/Thr)1. UDP-N-acetyl-D-glucosamine + G00028 <=> UDP + G00029 (R05915, EC 2.4.1.148). Catalysed by N-acetylglucosaminyltransferase 3, mucin type: GCNT3.
(6) From the product of step 1: Tn antigen <=> (GalNAc)1 (GlcNAc)1 (Ser/Thr)1. UDP-N-acetyl-D-glucosamine + Tn antigen <=> UDP + G00031 (R05910, EC 2.4.1.102). Catalysed by beta-1,3-galactosyl-O-glycosyl-glycoprotein beta-1,6-N-acetylglucosaminyltransferase: GCNT1.

[C21-Steroid hormone biosynthesis, progesterone => cortisol/cortisone (module M00109, partly present)]
(1) Progesterone <=> 17alpha-Hydroxyprogesterone. Progesterone + [Reduced NADPH---hemoprotein reductase] + Oxygen <=> 17alpha-Hydroxyprogesterone + [Oxidized NADPH---hemoprotein reductase] + H2O (R02211, EC 1.14.14.19). Catalysed by steroid 17alpha-monooxygenase / 17alpha-hydroxyprogesterone deacetylase: 112967993.
(2) 17alpha-Hydroxyprogesterone <=> 11-Deoxycortisol. Reaction R03326. No gene is listed for this step.
(3) 11-Deoxycortisol <=> Cortisol. 11-Deoxycortisol + 2 Reduced ferredoxin + Oxygen + 2 H+ <=> Cortisol + 2 Oxidized ferredoxin + H2O (R02843, EC 1.14.15.4). Catalysed by steroid 11beta-monooxygenase: 112976664.
(4) Cortisol <=> Cortisone. Cortisol + NAD+ <=> Cortisone + NADH + H+ (R02834, EC 1.1.1.-). Catalysed by corticosteroid 11-beta-dehydrogenase isozyme 2: HSD11B2 (112973285). Alternatively: Cortisol + NADP+ <=> Cortisone + NADPH + H+ (R02836, EC 1.1.1.146). Catalysed by corticosteroid 11-beta-dehydrogenase isozyme 1: 112970600, 112971588, 112971589.

[Betaine degradation, bacteria, betaine => pyruvate (module M00975, partly present)]
(1) Betaine <=> N,N-Dimethylglycine. Reaction R13016. No gene is listed for this step.
(2) N,N-Dimethylglycine <=> Sarcosine. Reaction R01565 (DMGDH), as in step 2 of module M00974.
(3) Sarcosine <=> Glycine. Sarcosine + H2O + Oxygen <=> Glycine + Formaldehyde + Hydrogen peroxide (R00610, EC 1.5.3.1). Catalysed by sarcosine oxidase / L-pipecolate oxidase: PIPOX (112960732).
(4) Glycine <=> L-Serine. Reaction R00945 (SHMT2, SHMT1), as in step 1 of module M00141.
(5) L-Serine <=> Pyruvate. L-Serine <=> Pyruvate + Ammonia (R00220, EC 4.3.1.17, 4.3.1.19). Catalysed by threonine dehydratase: 112973052; L-serine/L-threonine ammonia-lyase: SDSL (112970661).

[Inositol phosphate metabolism, Ins(1,3,4,5)P4 => Ins(1,3,4)P3 => myo-inositol (module M00131, partly present)]
(1) 1D-myo-Inositol 1,3,4,5-tetrakisphosphate <=> 1D-myo-Inositol 1,3,4-trisphosphate. 1D-myo-Inositol 1,3,4,5-tetrakisphosphate + H2O <=> 1D-myo-Inositol 1,3,4-trisphosphate + Orthophosphate (R03430, EC 3.1.3.56). Catalysed by inositol polyphosphate 5-phosphatase INPP5A: INPP5A (112966030); inositol polyphosphate 5-phosphatase INPP5J/K: INPP5K (112960683), INPP5J (112963194).
(2) 1D-myo-Inositol 1,3,4-trisphosphate <=> D-myo-Inositol 3,4-bisphosphate. Reaction R03427. No gene is listed for this step.
(3) D-myo-Inositol 3,4-bisphosphate <=> 1D-myo-Inositol 3-phosphate. D-myo-Inositol 3,4-bisphosphate + H2O <=> 1D-myo-Inositol 3-phosphate + Orthophosphate (R04372, EC 3.1.3.66). Catalysed by inositol polyphosphate-4-phosphatase: INPP4A (112967856), INPP4B (112977286).
(4) 1D-myo-Inositol 3-phosphate <=> myo-Inositol. 1D-myo-Inositol 3-phosphate + H2O <=> myo-Inositol + Orthophosphate (R01187, EC 3.1.3.25). Catalysed by myo-inositol-1(or 4)-monophosphatase: IMPA2 (112964672), IMPA1 (112973456).

[Glycosaminoglycan biosynthesis, linkage tetrasaccharide (module M00057, partly present)]
(1) [Protein]-L-serine <=> (Xyl)1 (Ser)1. UDP-D-xylose + [Protein]-L-serine <=> UDP + G00154 (R05925, EC 2.4.2.26). Catalysed by protein xylosyltransferase: XYLT1 (112974375), XYLT2 (112977808).
(2) (Xyl)1 (Ser)1 <=> (Gal)1 (Xyl)1 (Ser)1. UDP-D-galactose + G00154 <=> UDP + G00155 (R05926, EC 2.4.1.133). Catalysed by xylosylprotein 4-beta-galactosyltransferase: B4GALT7 (112964810).
(3) (Gal)1 (Xyl)1 (Ser)1 <=> (Gal)2 (Xyl)1 (Ser)1. UDP-D-galactose + G00155 <=> UDP + G00156 (R05927, EC 2.4.1.134). Catalysed by galactosylxylosylprotein 3-beta-galactosyltransferase: B3GALT6 (112970105).
(4) (Gal)2 (Xyl)1 (Ser)1 <=> (Gal)2 (GlcA)1 (Xyl)1 (Ser)1. Reaction R05928. No gene is listed for this step.

[Lipoic acid biosynthesis, plants and bacteria, octanoyl-ACP => dihydrolipoyl-E2/H (module M00881, partly present)]
(1) Octanoyl-[acp] <=> [Lipoyl-carrier protein E2]-N6-octanoyl-L-lysine. Octanoyl-[acp] + Lipoyl-carrier protein E2 <=> [Lipoyl-carrier protein E2]-N6-octanoyl-L-lysine + Acyl-carrier protein (R12427, EC 2.3.1.181). Catalysed by lipoyltransferase 1: LIPT1 (112966148).
(2) [Lipoyl-carrier protein E2]-N6-octanoyl-L-lysine <=> Enzyme N6-(dihydrolipoyl)lysine. [Lipoyl-carrier protein E2]-N6-octanoyl-L-lysine + [Fe-S] cluster scaffold protein carrying a [4Fe-4S]2+ cluster + 2 S-Adenosyl-L-methionine + 2 Reduced [2Fe-2S] ferredoxin + 8 H+ <=> Enzyme N6-(dihydrolipoyl)lysine + [Fe-S] cluster scaffold protein + 2 Hydrogen sulfide + 4 Fe2+ + 2 L-Methionine + 2 5'-Deoxyadenosine + 2 Oxidized [2Fe-2S] ferredoxin (R12423, EC 2.8.1.8). Catalysed by lipoyl synthase: LIAS (112975364).
(3) From the substrate of step 1: Octanoyl-[acp] <=> [Glycine cleavage system H]-N6-octanoyl-L-lysine. Reaction R12428. No gene is listed for this step.
(4) [Glycine cleavage system H]-N6-octanoyl-L-lysine <=> Dihydrolipoylprotein. [Glycine cleavage system H]-N6-octanoyl-L-lysine + [Fe-S] cluster scaffold protein carrying a [4Fe-4S]2+ cluster + 2 S-Adenosyl-L-methionine + 2 Reduced [2Fe-2S] ferredoxin + 8 H+ <=> Dihydrolipoylprotein + [Fe-S] cluster scaffold protein + 2 Hydrogen sulfide + 4 Fe2+ + 2 L-Methionine + 2 5'-Deoxyadenosine + 2 Oxidized [2Fe-2S] ferredoxin (R12424, EC 2.8.1.8). Catalysed by lipoyl synthase: LIAS.

[Conjugated bile acid biosynthesis, cholate => taurocholate/glycocholate (module M00106, partly present)]
(1) Cholic acid <=> Choloyl-CoA. Reaction R02794. No gene is listed for this step.
(2) Choloyl-CoA <=> Taurocholate. Choloyl-CoA + Taurine <=> CoA + Taurocholate (R03720, EC 2.3.1.65). Catalysed by bile acid-CoA:amino acid N-acyltransferase: BAAT.
(3) From the product of step 1: Choloyl-CoA <=> Glycocholate. Choloyl-CoA + Glycine <=> CoA + Glycocholate (R03718, EC 2.3.1.65). Catalysed by bile acid-CoA:amino acid N-acyltransferase: BAAT.

[Phosphatidylethanolamine (PE) biosynthesis, PA => PS => PE (module M00093, partly present)]
(1) Phosphatidate <=> CDP-diacylglycerol. CTP + Phosphatidate <=> Diphosphate + CDP-diacylglycerol (R01799, EC 2.7.7.41). Catalysed by phosphatidate cytidylyltransferase: CDS1 (112970694), CDS2 (112973659).
(2) CDP-diacylglycerol <=> Phosphatidylserine. Reaction R01800. No gene is listed for this step.
(3) Phosphatidylserine <=> Phosphatidylethanolamine. Phosphatidylserine <=> Phosphatidylethanolamine + CO2 (R02055, EC 4.1.1.65). Catalysed by phosphatidylserine decarboxylase: PISD (112970593).

[Further reactions]
- Obtusifoliol <=> 4alpha-Methyl-5alpha-ergosta-8,14,24(28)-trien-3beta-ol. Obtusifoliol + 3 [Reduced NADPH---hemoprotein reductase] + 3 Oxygen <=> 4alpha-Methyl-5alpha-ergosta-8,14,24(28)-trien-3beta-ol + Formate + 3 [Oxidized NADPH---hemoprotein reductase] + 4 H2O (R05731, EC 1.14.14.154). Catalysed by sterol 14alpha-demethylase: 112965897.
- Delta7-Avenasterol <=> 5-Dehydroavenasterol. Delta7-Avenasterol + 2 Ferrocytochrome b5 + Oxygen + 2 H+ <=> 5-Dehydroavenasterol + 2 Ferricytochrome b5 + 2 H2O (R07486, EC 1.14.19.20). Catalysed by Delta7-sterol 5-desaturase: SC5D.
- 5-Dehydroavenasterol <=> Isofucosterol (R07487, EC 1.3.1.21). Catalysed by 7-dehydrocholesterol reductase: DHCR7.
- Isofucosterol <=> beta-Sitosterol. Isofucosterol + NADPH + H+ <=> beta-Sitosterol + NADP+ (R07488, EC 1.3.1.-). Catalysed by Delta24-sterol reductase: DHCR24.
- Episterol <=> 5-Dehydroepisterol. Episterol + 2 Ferrocytochrome b5 + Oxygen + 2 H+ <=> 5-Dehydroepisterol + 2 Ferricytochrome b5 + 2 H2O (R07491, EC 1.14.19.20). Catalysed by Delta7-sterol 5-desaturase: SC5D.
- 5-Dehydroepisterol <=> 24-Methylenecholesterol (R07492, EC 1.3.1.21). Catalysed by 7-dehydrocholesterol reductase: DHCR7.
- 24-Methylenecholesterol <=> Campesterol. 24-Methylenecholesterol + NADPH + H+ <=> Campesterol + NADP+ (R07493, EC 1.3.1.-). Catalysed by Delta24-sterol reductase: DHCR24.
- (3S)-Citramalyl-CoA <=> Acetyl-CoA + Pyruvate (R00237, EC 4.1.3.25). Catalysed by (S)-citramalyl-CoA lyase: CLYBL (112962213).
- OPC8-CoA <=> trans-2-Enoyl-OPC8-CoA. OPC8-CoA + FAD <=> trans-2-Enoyl-OPC8-CoA + FADH2 (R07888, EC 1.3.3.6). Catalysed by acyl-CoA oxidase: ACOX3, ACOX1.
- 3-Oxo-OPC8-CoA <=> OPC6-CoA. OPC6-CoA + Acetyl-CoA <=> CoA + 3-Oxo-OPC8-CoA (R07891, EC 2.3.1.16). Catalysed by acetyl-CoA acyltransferase 1: ACAA1.
- OPC6-CoA <=> trans-2-Enoyl-OPC6-CoA. OPC6-CoA + FAD <=> trans-2-Enoyl-OPC6-CoA + FADH2 (R07892, EC 1.3.3.6). Catalysed by acyl-CoA oxidase: ACOX3, ACOX1.
- 3-Oxo-OPC6-CoA <=> OPC4-CoA. OPC4-CoA + Acetyl-CoA <=> CoA + 3-Oxo-OPC6-CoA (R07895, EC 2.3.1.16). Catalysed by acetyl-CoA acyltransferase 1: ACAA1.
- OPC4-CoA <=> trans-2-Enoyl-OPC4-CoA. OPC4-CoA + FAD <=> trans-2-Enoyl-OPC4-CoA + FADH2 (R07896, EC 1.3.3.6). Catalysed by acyl-CoA oxidase: ACOX3, ACOX1.
- 3-Oxo-OPC4-CoA <=> (+)-7-Isojasmonic acid CoA. (+)-7-Isojasmonic acid CoA + Acetyl-CoA <=> CoA + 3-Oxo-OPC4-CoA (R07899, EC 2.3.1.16). Catalysed by acetyl-CoA acyltransferase 1: ACAA1.
- Citrate <=> Acetyl-CoA. ATP + Citrate + CoA <=> ADP + Orthophosphate + Acetyl-CoA + Oxaloacetate (R00352, EC 2.3.3.8). Catalysed by ATP citrate (pro-S)-lyase: ACLY (112968734).
- (2S)-Ethylmalonyl-CoA <=> (2R)-Ethylmalonyl-CoA (R09979, EC 5.1.99.1). Catalysed by methylmalonyl-CoA/ethylmalonyl-CoA epimerase: MCEE.
- 2-Oxoglutarate <=> L-Glutamate. L-Glutamate + NADP+ + H2O <=> 2-Oxoglutarate + Ammonia + NADPH + H+ (R00248, EC 1.4.1.3). Catalysed by glutamate dehydrogenase (NAD(P)+): GLUD1 (112968096).
- D-Erythrose 4-phosphate + Glycerone phosphate <=> Sedoheptulose 1,7-bisphosphate. Sedoheptulose 1,7-bisphosphate <=> Glycerone phosphate + D-Erythrose 4-phosphate (R01829, EC 4.1.2.13). Catalysed by fructose-bisphosphate aldolase, class I: ALDOC, 112966083, ALDOB.
- 3-Methyl-2-oxobutanoic acid <=> L-Valine. L-Valine + 2-Oxoglutarate <=> 3-Methyl-2-oxobutanoic acid + L-Glutamate (R01214, EC 2.6.1.42). Catalysed by branched-chain amino acid aminotransferase: BCAT1.
- (S)-3-Methyl-2-oxopentanoic acid <=> L-Isoleucine. L-Isoleucine + 2-Oxoglutarate <=> (S)-3-Methyl-2-oxopentanoic acid + L-Glutamate (R02199, EC 2.6.1.42). Catalysed by branched-chain amino acid aminotransferase: BCAT1.
- D-Glycerate <=> 2-Phospho-D-glycerate. D-Glycerate + ATP <=> 2-Phospho-D-glycerate + ADP (R08572, EC 2.7.1.165). Catalysed by glycerate 2-kinase: GLYCTK (112968835).
- L-Glutamate <=> L-Glutamyl-tRNA(Glu). tRNA(Glu) + L-Glutamate + ATP <=> L-Glutamyl-tRNA(Glu) + Diphosphate + AMP (R05578, EC 6.1.1.17). Catalysed by glutamyl-tRNA synthetase: EARS2 (112975615); bifunctional glutamyl/prolyl-tRNA synthetase: EPRS1 (112966451).
- Malonyl-[acp] methyl ester <=> 3-Ketoglutaryl-[acp] methyl ester. Malonyl-[acp] methyl ester + Malonyl-[acyl-carrier protein] <=> 3-Ketoglutaryl-[acp] methyl ester + CO2 + Acyl-carrier protein (R10115, EC 2.3.1.179). Catalysed by 3-oxoacyl-[acyl-carrier-protein] synthase II: OXSM.
- Glutaryl-[acp] methyl ester <=> 3-Ketopimeloyl-[acp] methyl ester. Glutaryl-[acp] methyl ester + Malonyl-[acyl-carrier protein] <=> 3-Ketopimeloyl-[acp] methyl ester + CO2 + Acyl-carrier protein (R10119, EC 2.3.1.179). Catalysed by 3-oxoacyl-[acyl-carrier-protein] synthase II: OXSM.
- alpha-D-Sedoheptulopyranose 7-phosphate <=> 2-epi-5-epi-Valiolone. alpha-D-Sedoheptulopyranose 7-phosphate <=> 2-epi-5-epi-Valiolone + Orthophosphate (R10937, EC 4.2.3.152). Catalysed by 2-epi-5-epi-valiolone synthase: 112970521.
- Dodecanoyl-[acyl-carrier protein] <=> Dodecanoic acid. Dodecanoyl-[acyl-carrier protein] + H2O <=> Acyl-carrier protein + Dodecanoic acid (R04014, EC 3.1.2.21). Catalysed by medium-chain acyl-[acyl-carrier-protein] hydrolase: OLAH (112967012).
- Uridine <=> alpha-D-Ribose 1-phosphate. Uridine + Orthophosphate <=> Uracil + alpha-D-Ribose 1-phosphate (R01876, EC 2.4.2.3). Catalysed by uridine phosphorylase: UPP2 (112962264), UPP1 (112976647).
- Riboflavin <=> FMN. ATP + Riboflavin <=> ADP + FMN (R00549, EC 2.7.1.26). Catalysed by riboflavin kinase: RFK (112965405).
- FMN <=> FAD. ATP + FMN <=> Diphosphate + FAD (R00161, EC 2.7.7.2). Catalysed by FAD synthetase: FLAD1 (112973259).
- 5-Methoxy-2-methyl-3-(all-trans-polyprenyl)benzene-1,4-diol <=> 3-Demethylubiquinol. 5-Methoxy-2-methyl-3-(all-trans-polyprenyl)benzene-1,4-diol + Reduced acceptor + Oxygen <=> 3-Demethylubiquinol + Acceptor + H2O (R12067, EC 1.14.99.60). Catalysed by 3-demethoxyubiquinol 3-hydroxylase: COQ7.
- L-Cystathionine <=> L-Homocysteine. L-Cystathionine + H2O <=> L-Homocysteine + Ammonia + Pyruvate (R01286, EC 4.4.1.13). Catalysed by kynurenine---oxoglutarate transaminase / cysteine-S-conjugate beta-lyase / glutamine---phenylpyruvate transaminase: KYAT3 (112961912), KYAT1 (112962980).
- L-Homocysteine <=> L-Methionine. 5-Methyltetrahydrofolate + L-Homocysteine <=> Tetrahydrofolate + L-Methionine (R00946, EC 2.1.1.13). Catalysed by 5-methyltetrahydrofolate--homocysteine methyltransferase: MTR (112975268).
- Cob(II)yrinate a,c diamide <=> Adenosyl cobyrinate a,c diamide. 2 ATP + 2 Cob(II)yrinate a,c diamide + [Reduced NADPH---hemoprotein reductase] <=> 2 Triphosphate + 2 Adenosyl cobyrinate a,c diamide + [Oxidized NADPH---hemoprotein reductase] (R12184, EC 2.5.1.17). Catalysed by cob(I)alamin adenosyltransferase: MMAB (112963339).
- 5-Carboxy-2-pentenoyl-CoA <=> (3S)-3-Hydroxyadipyl-CoA. 5-Carboxy-2-pentenoyl-CoA + H2O <=> (3S)-3-Hydroxyadipyl-CoA (R06942, EC 4.2.1.17). Catalysed by enoyl-CoA hydratase: ECHS1; enoyl-CoA hydratase / 3-hydroxyacyl-CoA dehydrogenase / 3,2-trans-enoyl-CoA isomerase: EHHADH; enoyl-CoA hydratase / long-chain 3-hydroxyacyl-CoA dehydrogenase: HADHA.
- (3S)-3-Hydroxyadipyl-CoA <=> 3-Oxoadipyl-CoA. (3S)-3-Hydroxyadipyl-CoA + NAD+ <=> 3-Oxoadipyl-CoA + NADH + H+ (R06941, EC 1.1.1.35). Catalysed by 3-hydroxyacyl-CoA dehydrogenase: HADH; enoyl-CoA hydratase / 3-hydroxyacyl-CoA dehydrogenase / 3,2-trans-enoyl-CoA isomerase: EHHADH.
- D-Fructose 6-phosphate <=> D-Mannose 6-phosphate. D-Mannose 6-phosphate <=> D-Fructose 6-phosphate (R00772, EC 5.3.1.8). Catalysed by mannose-6-phosphate isomerase: MPI (112967222).
- Oxaloacetate <=> L-Aspartate. L-Aspartate + 2-Oxoglutarate <=> Oxaloacetate + L-Glutamate (R00355, EC 2.6.1.1). Catalysed by aspartate aminotransferase, cytoplasmic: GOT1; aspartate aminotransferase, mitochondrial: GOT2.
- Pyruvate <=> L-Alanine. L-Alanine + 2-Oxoglutarate <=> Pyruvate + L-Glutamate (R00258, EC 2.6.1.2). Catalysed by alanine transaminase: GPT2 (112963367), 112967189.
- (R)-4'-Phosphopantothenoyl-L-cysteine <=> Pantetheine 4'-phosphate. (R)-4'-Phosphopantothenoyl-L-cysteine <=> Pantetheine 4'-phosphate + CO2 (R03269, EC 4.1.1.36). Catalysed by phosphopantothenoylcysteine decarboxylase: PPCDC (112967212).
- Pantetheine 4'-phosphate <=> Dephospho-CoA. ATP + Pantetheine 4'-phosphate <=> Diphosphate + Dephospho-CoA (R03035, EC 2.7.7.3). Catalysed by phosphopantetheine adenylyltransferase / dephospho-CoA kinase: COASY (112968701).
- 7,8-Dihydroneopterin 3'-triphosphate <=> 6-Carboxy-5,6,7,8-tetrahydropterin. 7,8-Dihydroneopterin 3'-triphosphate + H2O <=> 6-Carboxy-5,6,7,8-tetrahydropterin + Acetaldehyde + Triphosphate (R09959, EC 4.1.2.50). Catalysed by 6-pyruvoyltetrahydropterin/6-carboxytetrahydropterin synthase: PTS.
- Acetate <=> Acetyl-CoA. ATP + Acetate + CoA <=> AMP + Diphosphate + Acetyl-CoA (R00235, EC 6.2.1.1). Catalysed by acetyl-CoA synthetase: ACSS2 (112971384), ACSS1 (112973567), 112977927.
- 2-Oxo-3-hydroxy-4-phosphobutanoate <=> O-Phospho-4-hydroxy-L-threonine. O-Phospho-4-hydroxy-L-threonine + 2-Oxoglutarate <=> 2-Oxo-3-hydroxy-4-phosphobutanoate + L-Glutamate (R05085, EC 2.6.1.52). Catalysed by phosphoserine aminotransferase: PSAT1.
- Thiamin monophosphate <=> Thiamine. Thiamin monophosphate + H2O <=> Thiamine + Orthophosphate (R02135, EC 3.1.3.1, 3.1.3.2). Catalysed by alkaline phosphatase: ALPL, ALPI, 112968573; low molecular weight phosphotyrosine protein phosphatase: ACP1 (112976760).
- Thiamine <=> Thiamin diphosphate. ATP + Thiamine <=> AMP + Thiamin diphosphate (R00619, EC 2.7.6.2). Catalysed by thiamine pyrophosphokinase: TPK1 (112976413).
- L-Tryptophan <=> Tryptamine. L-Tryptophan <=> Tryptamine + CO2 (R00685, EC 4.1.1.105, 4.1.1.28). Catalysed by aromatic-L-amino-acid/L-tryptophan decarboxylase: DDC.
- 2-trans,6-trans-Farnesal <=> Farnesoic acid. 2-trans,6-trans-Farnesal + NAD+ + H2O <=> Farnesoic acid + NADH + H+ (R08146, EC 1.2.1.3). Catalysed by aldehyde dehydrogenase (NAD+): ALDH2, 112968814.
- Urate <=> 5-Hydroxyisourate. Urate + Oxygen + H2O <=> 5-Hydroxyisourate + Hydrogen peroxide (R02106, EC 1.7.3.3). Catalysed by urate oxidase: 112961906.
- 5-Hydroxyisourate <=> 5-Hydroxy-2-oxo-4-ureido-2,5-dihydro-1H-imidazole-5-carboxylate. 5-Hydroxyisourate + H2O <=> 5-Hydroxy-2-oxo-4-ureido-2,5-dihydro-1H-imidazole-5-carboxylate (R06601, EC 3.5.2.17). Catalysed by 5-hydroxyisourate hydrolase: 112975150.
- L-Threonine <=> 2-Oxobutanoate. L-Threonine <=> 2-Oxobutanoate + Ammonia (R00996, EC 4.3.1.19). Catalysed by threonine dehydratase: 112973052; L-serine/L-threonine ammonia-lyase: SDSL.
- L-Cystathionine <=> L-Cysteine. L-Cystathionine + H2O <=> L-Cysteine + Ammonia + 2-Oxobutanoate (R01001, EC 4.4.1.1). Catalysed by cystathionine gamma-lyase: CTH (112970284).
- L-Tyrosine <=> Tyramine. L-Tyrosine <=> Tyramine + CO2 (R00736, EC 4.1.1.28). Catalysed by aromatic-L-amino-acid/L-tryptophan decarboxylase: DDC.
- Ammonia <=> L-Glutamine. ATP + L-Glutamate + Ammonia <=> ADP + Orthophosphate + L-Glutamine (R00253, EC 6.3.1.2). Catalysed by glutamine synthetase: 112963043, GLUL (112975076).
- (2R)-3-Sulfolactate <=> 3-Sulfopyruvate. (2R)-3-Sulfolactate + NAD+ <=> 3-Sulfopyruvate + NADH + H+ (R07136, EC 1.1.1.37). Catalysed by malate dehydrogenase: MDH1; malate dehydrogenase: MDH2.
- N-Acetylornithine <=> L-Ornithine. N-Acetylornithine + H2O <=> Acetate + L-Ornithine (R00669, EC 3.5.1.14). Catalysed by aminoacylase: ACY1 (112968833).
- L-Aspartate <=> beta-Alanine. L-Aspartate <=> beta-Alanine + CO2 (R00489, EC 4.1.1.11, 4.1.1.15). Catalysed by glutamate decarboxylase: GAD1, GAD2; sulfinoalanine decarboxylase / aspartate 1-decarboxylase: 112963148, GADL1 (112965325).
- Pantothenate <=> D-4'-Phosphopantothenate. ATP + Pantothenate <=> ADP + D-4'-Phosphopantothenate (R03018, EC 2.7.1.33). Catalysed by type II pantothenate kinase: PANK3 (112963863), PANK2 (112969440), PANK1 (112975230).
- Dephospho-CoA <=> CoA. ATP + Dephospho-CoA <=> ADP + CoA (R00130, EC 2.7.1.24). Catalysed by phosphopantetheine adenylyltransferase / dephospho-CoA kinase: COASY.
- Acetoacetate <=> (R)-3-Hydroxybutanoate. (R)-3-Hydroxybutanoate + NAD+ <=> Acetoacetate + NADH + H+ (R01361, EC 1.1.1.30). Catalysed by 3-hydroxybutyrate dehydrogenase: BDH1 (112962144), 112962148.
- Spermine <=> 3-Aminopropanal. Spermine + Oxygen + H2O <=> Spermidine + 3-Aminopropanal + Hydrogen peroxide (R09076, EC 1.5.3.16). Catalysed by spermine oxidase: SMOX (112969425).
- 3-Aminopropanal <=> beta-Alanine. 3-Aminopropanal + NAD+ + H2O <=> beta-Alanine + NADH + H+ (R00904, EC 1.2.1.3, 1.2.1.5). Catalysed by aldehyde dehydrogenase (NAD+): ALDH2, 112968814; aldehyde dehydrogenase (NAD(P)+): 112971572, 112971601; aldehyde dehydrogenase family 9 member A1: ALDH9A1; aldehyde dehydrogenase family 7 member A1: ALDH7A1.
- dTDP-glucose <=> dTDP-4-oxo-6-deoxy-D-glucose. dTDP-glucose <=> dTDP-4-oxo-6-deoxy-D-glucose + H2O (R06513, EC 4.2.1.46). Catalysed by dTDP-glucose 4,6-dehydratase: TGDS (112965272).
